One subsystem of AGORA2 Bacteroides ureolyticus DSM 20703, a genome-scale metabolic model of Bacteroides ureolyticus DSM 20703, version 2.01: 46 reactions and 24 genes.

- AMP + ATP <-> 2 ADP in the cytosol. Adenylate Kinase (EC 2.7.4.3), encoded by 1121102.3.820_17.peg.
- AMP + triphosphate(5-) <-> ADP + Diphosphate in the cytosol. adenylate kinase (Inorganic triphosphate) (EC 2.7.4.3), encoded by g.29563.CDS.500.
- AMP + GTP <-> ADP + GDP in the cytosol. Adentylate Kinase (GTP) (EC 2.7.4.10, 2.7.4.4), encoded by 1121102.3.820_17.peg.
- Adenosine + ATP -> ADP + AMP + proton in the cytosol. Adenosine Kinase (EC 2.7.1.20, 2.7.1.74), encoded by g.29563.CDS.695.
- L-aspartate + GTP + IMP -> N6-(1,2-Dicarboxyethyl)-AMP + GDP + 2 proton + hydrogenphosphate in the cytosol. Adenylosuccinate Synthase (EC 6.3.4.4), encoded by 1121102.3.654.peg.
- Water + adenosine 3,5-bismonophosphate(4-) -> AMP + hydrogenphosphate in the cytosol. 3, 5-Bisphosphate Nucleotidase (EC 3.1.3.7, 3.1.3.97), encoded by g.29563.CDS.1071.
- ATP + dGMP <-> ADP + dGDP in the cytosol. Deoxyguanylate Kinase (dGMP:ATP) (EC 2.7.4.12, 2.7.4.13, 2.7.4.8), encoded by g.29563.CDS.1697 or g.29563.CDS.1697.
- AMP + dGTP <-> ADP + dGDP in the cytosol. adenylate kinase (dGTP), encoded by 1121102.3.820_17.peg.
- ATP + dGDP <-> ADP + dGTP in the cytosol. Nucleoside-Diphosphate Kinase (ATP:dGDP) (EC 2.7.4.6), encoded by g.29563.CDS.1215.
- Water + IMP + Nicotinamide adenine dinucleotide -> proton + Nicotinamide adenine dinucleotide - reduced + Xanthosine 5-phosphate in the cytosol. IMP Dehydrogenase (EC 1.1.1.205), encoded by 1121102.3.1626_19.peg.
- ATP + L-glutamine + Water + Xanthosine 5-phosphate -> AMP + L-glutamate + GMP + 2 proton + Diphosphate in the cytosol. GMP Synthase (EC 6.3.5.2), encoded by 1121102.3.1657_17.peg.
- ATP + GMP <-> ADP + GDP in the cytosol. Guanylate Kinase (GMP:ATP) (EC 2.7.4.8), encoded by g.29563.CDS.1697 or g.29563.CDS.1697.
- dATP + GMP <-> dADP + GDP in the cytosol. guanylate kinase (GMPdATP) (EC 2.7.4.8), encoded by g.29563.CDS.1697.
- AMP + dATP <-> ADP + dADP in the cytosol. adenylate kinase (dATP), encoded by 1121102.3.820_17.peg.
- ATP + dADP <-> ADP + dATP in the cytosol. Nucleoside-Diphosphate Kinase (ATP:dADP) (EC 2.7.4.6), encoded by g.29563.CDS.1215.
- ATP + dAMP(2-) <-> ADP + dADP in the cytosol. ATP:AMP Phosphotransferase Ec:2.7.4.11, encoded by g.29563.CDS.500.
- ATP + GDP <-> ADP + GTP in the cytosol. Nucleoside-Diphosphate Kinase (ATP:GDP) (EC 2.7.4.6), encoded by g.29563.CDS.1215.
- ATP + UDP <-> ADP + UTP in the cytosol. Nucleoside-Diphosphate Kinase (ATP:UDP) (EC 2.7.4.6), encoded by 1121102.3.1800_16.peg.
- ATP + Ammonium + UTP -> ADP + CTP + 2 proton + hydrogenphosphate in the cytosol. CTP Synthase (NH3) (EC 6.3.4.2), encoded by g.29563.CDS.102 or g.29563.CDS.370.
- AMP + CTP <-> ADP + CDP in the cytosol. adenylate kinase (CTP), encoded by 1121102.3.820_17.peg.
- ATP + CDP <-> ADP + CTP in the cytosol. Nucleoside-Diphosphate Kinase (ATP:CDP) (EC 2.7.4.6), encoded by g.29563.CDS.1215.
- CTP + Water + proton -> Ammonium + UTP in the cytosol. dCTP deaminase (EC 3.5.4.13), encoded by g.29563.CDS.1450.
- Reduced thioredoxin + UTP -> dUTP + Water + Oxidized thioredoxin in the cytosol. ribonucleoside-triphosphate reductase (UTP) (EC 1.17.4.2), encoded by g.29563.CDS.281.
- AMP + dUTP <-> ADP + dUDP in the cytosol. adenylate kinase (dUTP), encoded by 1121102.3.820_17.peg.
- ATP + dUDP <-> ADP + dUTP in the cytosol. Nucleoside-Diphosphate Kinase (ATP:dUDP) (EC 2.7.4.6), encoded by g.29563.CDS.1215.
- ATP + dUMP <-> ADP + dUDP in the cytosol. ATP:dUMP Phosphotransferase (EC 3.2.1.18), encoded by g.29563.CDS.214 or g.29563.CDS.1697.
- AMP + UTP <-> ADP + UDP in the cytosol. Uridine triphosphate:AMP phosphotransferase (EC 2.7.4.10), encoded by 1121102.3.820_17.peg.
- CTP + Reduced thioredoxin -> dCTP + Water + Oxidized thioredoxin in the cytosol. ribonucleoside-triphosphate reductase (CTP) (EC 1.17.4.2), encoded by g.29563.CDS.281.
- AMP + dCTP <-> ADP + dCDP in the cytosol. adenylate kinase (dCTP), encoded by 1121102.3.820_17.peg.
- ATP + dCDP <-> ADP + dCTP in the cytosol. Nucleoside-Diphosphate Kinase (ATP:dCDP) (EC 2.7.4.6), encoded by g.29563.CDS.1215.
- dCTP + Water + proton -> dUTP + Ammonium in the cytosol. dCTP deaminase (EC 3.5.4.13), encoded by g.29563.CDS.1450.
- CDP + Reduced thioredoxin -> dCDP + Water + Oxidized thioredoxin in the cytosol. Ribonucleoside-Diphosphate Reductase (CDP) (EC 1.17.4.1), encoded by g.29563.CDS.466 or g.29563.CDS.816.
- ATP + IDP(3-) <-> ADP + ITP(3-) in the cytosol. Nucleoside-Diphosphate Kinase (ATP:IDP) (EC 2.7.4.6), encoded by g.29563.CDS.1215.
- Water + Guanosine 3,5-bis(diphosphate) -> GDP + Diphosphate in the cytosol. guanosine-3,5-bis(diphosphate) 3-diphosphatase (EC 3.1.7.2), encoded by g.29563.CDS.481.
- ADP + Reduced thioredoxin -> dADP + Water + Oxidized thioredoxin in the cytosol. Ribonucleoside-Diphosphate Reductase (ADP) (EC 1.17.4.1), encoded by g.29563.CDS.466 or g.29563.CDS.816.
- GDP + Reduced thioredoxin -> dGDP + Water + Oxidized thioredoxin in the cytosol. Ribonucleoside-Diphosphate Reductase (GDP) (EC 1.17.4.1), encoded by g.29563.CDS.466 or g.29563.CDS.816.
- Reduced thioredoxin + UDP -> dUDP + Water + Oxidized thioredoxin in the cytosol. Ribonucleoside-Diphosphate Reductase (UDP) (EC 1.17.4.1), encoded by g.29563.CDS.466 or g.29563.CDS.816.
- ATP + Reduced thioredoxin -> dATP + Water + Oxidized thioredoxin in the cytosol. ribonucleoside-triphosphate reductase (ATP) (EC 1.17.4.2), encoded by g.29563.CDS.281.
- GTP + Reduced thioredoxin -> dGTP + Water + Oxidized thioredoxin in the cytosol. ribonucleoside-triphosphate reductase (GTP) (EC 1.17.4.2), encoded by g.29563.CDS.281.
- ATP + proton + sulfate -> 5-adenylyl sulfate(2-) + Diphosphate in the cytosol. Sulfate Adenylyltransferase (EC 2.7.7.4), encoded by 1121102.3.1653_13.peg or 1121102.3.732_4.peg or 1121102.3.733_13.peg.
- dUMP + 5,10-Methylenetetrahydrofolate -> 7,8-Dihydrofolate + dTMP in the cytosol. Thymidylate Synthase (EC 2.1.1.45), no gene assigned.
- ATP + dTMP -> ADP + dTDP in the cytosol. DTMP Kinase (EC 2.7.4.12, 2.7.4.13, 2.7.4.9), encoded by g.29563.CDS.586.
- AMP + dTTP <-> ADP + dTDP in the cytosol. adenylate kinase (dTTP), encoded by 1121102.3.820_17.peg.
- ATP + dTDP <-> ADP + dTTP in the cytosol. Nucleoside-Diphosphate Kinase (ATP:dTDP) (EC 2.7.4.6), encoded by g.29563.CDS.1215.
- ATP + UMP <-> ADP + UDP in the cytosol. UMP Kinase (EC 2.7.4.14, 2.7.4.22, 2.7.4.4), encoded by 1121102.3.peg.809.
- Guanosine + Water + proton <-> Ammonium + xanthosine in the cytosol. Guanosine Aminohydrolase (EC 3.5.4.15), encoded by g.29563.CDS.194.

Genes: 1121102.3.820_17.peg, g.29563.CDS.500, g.29563.CDS.695, 1121102.3.654.peg, g.29563.CDS.1071, g.29563.CDS.102, g.29563.CDS.370, g.29563.CDS.1450, g.29563.CDS.1697, g.29563.CDS.586, 1121102.3.1657_17.peg, 1121102.3.1626_19.peg, g.29563.CDS.1215, 1121102.3.1800_16.peg, g.29563.CDS.481, g.29563.CDS.466, g.29563.CDS.816, g.29563.CDS.281, 1121102.3.1653_13.peg, 1121102.3.732_4.peg, 1121102.3.733_13.peg, 1121102.3.peg.809, g.29563.CDS.214, g.29563.CDS.194

Subsystem: Nucleotide interconversion